SRR9274663.asm1 (Gibbons-Lab/2021_microbiome_course_data): Purine and Pyrimidine Biosynthesis
Organism: an organism or community that the file does not name
28 reactions and 29 genes.
The model file names no subsystems; reactions are grouped by the subsystem or pathway that their identifiers have in BiGG, VMH, KEGG or MetaCyc, so a group may be only a fragment of its pathway.

1. Adenylosuccinate synthase (ADSS), EC 6.3.4.4
   L-Aspartate + GTP + IMP → N6-(1,2-Dicarboxyethyl)-AMP + GDP + 2 H+ + Phosphate  (cytosol)
   Genes: k141_71_70

2. Adenylsuccinate lyase (ADSL1r), EC 4.3.2.2
   N6-(1,2-Dicarboxyethyl)-AMP ⇌ AMP + Fumarate  (cytosol)
   Genes: k141_5_164

3. Adenylosuccinate lyase (ADSL2r), EC 4.3.2.2
   (S)-2-[5-Amino-1-(5-phospho-D-ribosyl)imidazole-4-carboxamido]succinate ⇌ 5-Amino-1-(5-Phospho-D-ribosyl)imidazole-4-carboxamide + Fumarate  (cytosol)
   Genes: k141_5_164

4. Phosphoribosylaminoimidazolecarboxamide formyltransferase (AICART), EC 2.1.2.3
   10-Formyltetrahydrofolate + 5-Amino-1-(5-Phospho-D-ribosyl)imidazole-4-carboxamide ⇌ 5-Formamido-1-(5-phospho-D-ribosyl)imidazole-4-carboxamide + 5,6,7,8-Tetrahydrofolate  (cytosol)
   Genes: k141_138_17 or k141_25_17

5. IMP cyclohydrolase (IMPC), EC 2.1.2.3, 3.5.4.10
   H2O + IMP ⇌ 5-Formamido-1-(5-phospho-D-ribosyl)imidazole-4-carboxamide  (cytosol)
   Genes: k141_138_17 or k141_25_17

6. Phosphoribosylglycinamide formyltransferase (GARFT), EC 2.1.2.2
   10-Formyltetrahydrofolate + N1-(5-Phospho-D-ribosyl)glycinamide ⇌ N2-Formyl-N1-(5-phospho-D-ribosyl)glycinamide + H+ + 5,6,7,8-Tetrahydrofolate  (cytosol)
   Genes: k141_141_152 or k141_23_40 or k141_29_47

7. Phosphoribosylformylglycinamidine synthase (PRFGS), EC 6.3.5.3
   ATP + N2-Formyl-N1-(5-phospho-D-ribosyl)glycinamide + L-Glutamine + H2O → ADP + 2-(Formamido)-N1-(5-phospho-D-ribosyl)acetamidine + L-Glutamate + 2 H+ + Phosphate  (cytosol)
   Genes: k141_71_18

8. Phosphoribosylaminoimidazole synthase (PRAIS), EC 6.3.3.1
   ATP + 2-(Formamido)-N1-(5-phospho-D-ribosyl)acetamidine → ADP + 5-amino-1-(5-phospho-D-ribosyl)imidazole + H+ + Phosphate  (cytosol)
   Genes: k141_29_47

9. Phosphoribosylaminoimidazole carboxylase (AIRC2), EC 6.3.4.18
   5-amino-1-(5-phospho-D-ribosyl)imidazole + ATP + Bicarbonate → 5-phosphoribosyl-5-carboxyaminoimidazole + ADP + H+ + Phosphate  (cytosol)
   Genes: k141_61_128

10. Phosphoribosylaminoimidazole carboxylase (mutase rxn) (AIRC3), EC 5.4.99.18
   5-amino-1-(5-phospho-D-ribosyl)imidazole-4-carboxylate ⇌ 5-phosphoribosyl-5-carboxyaminoimidazole  (cytosol)
   Genes: k141_61_128

11. Fumarate dependent DHORD (DHORDfum), EC 1.3.98.1
   (S)-Dihydroorotate + Fumarate → Orotate + Succinate  (cytosol)
   Genes: k141_23_8 or k141_88_15

12. Orotate phosphoribosyltransferase (ORPT), EC 2.4.2.10
   Orotidine 5'-phosphate + Diphosphate ⇌ Orotate + 5-Phospho-alpha-D-ribose 1-diphosphate  (cytosol)
   Genes: k141_42_56

13. Glutamine phosphoribosyldiphosphate amidotransferase (GLUPRT), EC 2.4.2.14
   L-Glutamine + H2O + 5-Phospho-alpha-D-ribose 1-diphosphate → L-Glutamate + Diphosphate + 5-Phospho-beta-D-ribosylamine  (cytosol)
   Genes: k141_15_26 or k141_23_79

14. Phosphoribosylglycinamide synthase (PRAGSr), EC 6.3.4.13
   ATP + Glycine + 5-Phospho-beta-D-ribosylamine ⇌ ADP + N1-(5-Phospho-D-ribosyl)glycinamide + H+ + Phosphate  (cytosol)
   Genes: k141_29_47

15. GAR transformylase-T (GART), EC 2.1.2.-
   ATP + Formate + N1-(5-Phospho-D-ribosyl)glycinamide → ADP + N2-Formyl-N1-(5-phospho-D-ribosyl)glycinamide + H+ + Phosphate  (cytosol)
   Genes: k141_141_152 or k141_23_40

16. Aspartate carbamoyltransferase (ASPCT), EC 2.1.3.2
   L-Aspartate + Carbamoyl phosphate → N-Carbamoyl-L-aspartate + H+ + Phosphate  (cytosol)
   Genes: k141_23_77 or k141_63_22 or (k141_10_74 and k141_63_22) or (k141_63_21 and k141_63_22)

17. Dihydroorotase (DHORTS), EC 3.5.2.3
   (S)-Dihydroorotate + H2O ⇌ N-Carbamoyl-L-aspartate + H+  (cytosol)
   Genes: k141_10_74 or k141_23_77

18. CTP synthase (glutamine) (CTPS2), EC 6.3.4.2
   ATP + L-Glutamine + H2O + UTP → ADP + CTP + L-Glutamate + 2 H+ + Phosphate  (cytosol)
   Genes: k141_118_11

19. Dihydoorotic acid dehydrogenase (quinone8) (DHORD2)
   (S)-Dihydroorotate + Ubiquinone-8 → Orotate + Ubiquinol-8  (cytosol)
   Genes: (k141_23_7 and k141_23_8) or (k141_23_7 and k141_88_15)

20. Dihydroorotic acid (menaquinone-8) (DHORD5)
   (S)-Dihydroorotate + Menaquinone 8 → Menaquinol 8 + Orotate  (cytosol)
   Genes: k141_23_7 and k141_23_8

21. Dihydoorotic acid dehydrogenase  irreversible (DHORDi), EC 1.3.99.11
   (S)-Dihydroorotate + O2 → Hydrogen peroxide + Orotate  (cytosol)
   Genes: k141_23_8 or (k141_23_7 and k141_23_8)

22. IMP dehydrogenase (IMPD), EC 1.1.1.205
   H2O + IMP + NAD+ → H+ + NADH + Xanthosine 5'-phosphate  (cytosol)
   Genes: k141_5_177

23. GMP synthase (GMPS), EC 6.3.5.2
   ATP + Ammonium + Xanthosine 5'-phosphate → AMP + GMP + 2 H+ + Diphosphate  (cytosol)
   Genes: k141_49_168 or k141_49_169

24. Guanylate kinase  GMPdATP (GK2), EC 2.7.4.8
   DATP + GMP ⇌ DADP + GDP  (cytosol)
   Genes: k141_33_111

25. GMP synthase (GMPS2), EC 6.3.5.2
   ATP + L-Glutamine + H2O + Xanthosine 5'-phosphate → AMP + L-Glutamate + GMP + 2 H+ + Diphosphate  (cytosol)
   Genes: k141_49_168 or k141_49_169

26. Orotidine-5'-phosphate decarboxylase (OMPDC), EC 4.1.1.23
   H+ + Orotidine 5'-phosphate → CO2 + UMP  (cytosol)
   Genes: k141_129_54

27. Phosphoribosylaminoimidazolesuccinocarboxamide synthase (PRASCSi), EC 6.3.2.6
   5-amino-1-(5-phospho-D-ribosyl)imidazole-4-carboxylate + L-Aspartate + ATP → (S)-2-[5-Amino-1-(5-phospho-D-ribosyl)imidazole-4-carboxamido]succinate + ADP + H+ + Phosphate  (cytosol)
   Genes: k141_129_45

28. YUMP synthetase (YUMPS)
   Alpha-D-Ribose 5-phosphate + Uracil ⇌ H2O + Pseudouridine 5 phosphate  (cytosol)
   Genes: k141_38_49 or (k141_42_74 and k141_5_163)

Genes: k141_5_164, k141_71_70, k141_138_17, k141_25_17, k141_61_128, k141_23_77, k141_63_22, k141_10_74, k141_63_21, k141_118_11, k141_23_7, k141_23_8, k141_88_15, k141_141_152, k141_23_40, k141_29_47, k141_33_111, k141_15_26, k141_23_79, k141_49_168, k141_49_169, k141_5_177, k141_129_54, k141_42_56, k141_129_45, k141_71_18, k141_38_49, k141_42_74, k141_5_163